Biotin metabolism in Bacillus subtilis subsp. subtilis str. 168
Subsystem of 224308.43 (emmamglass/ProbioticsAndWomensHealth), a genome-scale metabolic model of Bacillus subtilis subsp. subtilis str. 168. It holds 7 reactions and 9 genes.
The model file names no subsystems; reactions are grouped by the subsystem or pathway that their identifiers have in BiGG, VMH, KEGG or MetaCyc, so a group may be only a fragment of its pathway.
Gene identifiers with a prefix, such as gme:Gmet_0843, appear to be sequence matches in KEGG and can belong to other species.

1. Pimelyl-[Acyl-Carrier Protein] Methyl Ester Hydrolase (rxn16573_c), EC 3.1.1.85
   O-[S-(6-methoxycarbonylhexanoyl)pantetheine-4'-phosphoryl]-L-serine(1-) residue + H2O ⇌ 7-Hydroxy-7-oxoheptanoyl-[acyl-carrier protein] + Methanol  (cytosol)
   Genes: gme:Gmet_0843 or rev:HUE57_05005

2. 6-Carboxyhyxanoate:CoA ligase (AMP-forming) (rxn02296_c), EC 6.2.1.14
   Pimelate + ATP + CoA → Pimeloyl-CoA + PPi + AMP + H+  (cytosol)
   Genes: bsut:BSUB_03213

3. 6-Carboxyhexanoyl-Coa:L-Alanine C-Carboxyhexanoyltransferase (Decarboxylating) (rxn02297_c), EC 2.3.1.47
   L-Alanine + H+ + Pimeloyl-CoA ⇌ 8-Amino-7-oxononanoate + CoA + CO2  (cytosol)
   Genes: bsp:U712_15000

4. 7,8-diaminonanoate transaminase (rxn27779_c), EC 2.6.1.62
   S-Adenosyl-L-methionine + 8-Amino-7-oxononanoate ⇌ S-Adenosyl-4-methylthio-2-oxobutanoate + 7-8-Diaminononanoate  (cytosol)
   Genes: bha:BH0782

5. 7,8-Diaminononanoate:carbon-dioxide cyclo-ligase (rxn27785_c), EC 6.3.3.3
   7-8-Diaminononanoate + ATP + CO2 → Dethiobiotin + ADP + Phosphate + 3 H+  (cytosol)
   Genes: bsu:BSU30210 or sgl:SG1466

6. Biotin:CoA ligase (AMP-forming) (rxn00792_c), EC 6.2.1.11, 6.3.4.10, 6.3.4.11
   BIOT + ATP → Biotinyl-5-AMP + PPi  (cytosol)
   Genes: wci:WS105_0555 or bsu:BSU22440

7. Biotinyl-5'-AMP:apo-[carboxylase] ligase (AMP-forming) (rxn06864_c), EC 6.3.4.10, 6.3.4.11, 6.3.4.15
   Apo-[carboxylase] + Biotinyl-5-AMP ⇌ AMP + 2 H+ + Holo-[carboxylase]  (cytosol)
   Genes: wci:WS105_0555 or bsu:BSU22440

Genes: gme:Gmet_0843, rev:HUE57_05005, bsu:BSU30210, sgl:SG1466, bsut:BSUB_03213, bsp:U712_15000, bha:BH0782, wci:WS105_0555, bsu:BSU22440